Valine, leucine and isoleucine biosynthesis in an organism or community that the file does not name
Subsystem of Model Exported from COBRA Toolbox (emilpaulitz/PCM), a genome-scale metabolic model of an organism or community that the file does not name. It holds 37 reactions and 15 genes.

- L-Threonine + 0.00838433 prot_G00757 → 2-Oxobutanoate + Ammonia in the chloroplast. L-threonine ammonia-lyase (2-oxobutanoate-forming) (EC 4.3.1.19), encoded by ATJea_3G18870. Rhea 22108, 22109; KEGG R00996; MetaNetX MNXR104714.
- NADH + 2 H+, proton + 2-Oxobutanoate + CO2, carbon dioxide + 1.34583 prot_Q9SA14 → D-erythro-3-Methylmalate + NAD+ in the chloroplast. (2R,3S)-3-methylmalate:NAD+ oxidoreductase (EC 1.1.1.85), encoded by At1g31180. Rhea 32715, 32716; KEGG R00994; MetaNetX MNXR106779.
- D-erythro-3-Methylmalate + NAD+ + 1.34583 prot_Q9SA14 → NADH + 2 H+, proton + 2-Oxobutanoate + CO2, carbon dioxide in the chloroplast. (2R,3S)-3-methylmalate:NAD+ oxidoreductase (reversible) (EC 1.1.1.85), encoded by At1g31180. Rhea 32715, 32716; KEGG R00994; MetaNetX MNXR106779.
- Pyruvate + ThPP, Thiamine pyrophosphate + H+, proton + 0.0345776 prot_G00663 → 2-(alpha-Hydroxyethyl)thiamine diphosphate + CO2, carbon dioxide in the chloroplast. AL synthase (EC 2.2.1.6, 1.2.4.1), encoded by ATJea_3G44230. KEGG R00014; MetaNetX MNXR102428.
- NADH + 2 H+, proton + 2-Oxobutanoate + CO2, carbon dioxide + 1.33122 prot_P93832 → D-erythro-3-Methylmalate + NAD+ in the chloroplast. (2R,3S)-3-methylmalate:NAD+ oxidoreductase (EC 1.1.1.85), encoded by At1g80560. Rhea 32715, 32716; KEGG R00994; MetaNetX MNXR106779.
- D-erythro-3-Methylmalate + NAD+ + 1.33122 prot_P93832 → NADH + 2 H+, proton + 2-Oxobutanoate + CO2, carbon dioxide in the chloroplast. (2R,3S)-3-methylmalate:NAD+ oxidoreductase (reversible) (EC 1.1.1.85), encoded by At1g80560. Rhea 32715, 32716; KEGG R00994; MetaNetX MNXR106779.
- NADH + 2 H+, proton + 2-Oxobutanoate + CO2, carbon dioxide + 1.35549 prot_Q9FMT1 → D-erythro-3-Methylmalate + NAD+ in the chloroplast. (2R,3S)-3-methylmalate:NAD+ oxidoreductase (EC 1.1.1.85), encoded by At5g14200. Rhea 32715, 32716; KEGG R00994; MetaNetX MNXR106779.
- D-erythro-3-Methylmalate + NAD+ + 1.35549 prot_Q9FMT1 → NADH + 2 H+, proton + 2-Oxobutanoate + CO2, carbon dioxide in the chloroplast. (2R,3S)-3-methylmalate:NAD+ oxidoreductase (reversible) (EC 1.1.1.85), encoded by At5g14200. Rhea 32715, 32716; KEGG R00994; MetaNetX MNXR106779.
- alpha-Ketoglutarate, 2-Oxoglutarate + H+, proton + L-Isoleucine + 0.0598707 prot_G00776 → Glutamate + (S)-3-Methyl-2-oxopentanoic acid in the chloroplast. L-Isoleucine:2-oxoglutarate aminotransferase (EC 2.6.1.42), encoded by ATJea_3G45270. Rhea 24801, 24802; KEGG R02199; MetaNetX MNXR198610.
- Glutamate + 4-Methyl-2-oxopentanoate + 0.148821 prot_G00776 → alpha-Ketoglutarate, 2-Oxoglutarate + L-Leucine in the chloroplast. L-Leucine:2-oxoglutarate aminotransferase (reversible) (EC 2.6.1.42), encoded by ATJea_3G45270. Rhea 18321, 18322; KEGG R01090; MetaNetX MNXR192685.
- alpha-Ketoglutarate, 2-Oxoglutarate + L-Leucine + 0.086095 prot_G00776 → Glutamate + 4-Methyl-2-oxopentanoate in the chloroplast. L-Leucine:2-oxoglutarate aminotransferase (EC 2.6.1.42), encoded by ATJea_3G45270. Rhea 18321, 18322; KEGG R01090; MetaNetX MNXR192685.
- Glutamate + 3-Methyl-2-oxobutanoate + 0.0598707 prot_G00776 → alpha-Ketoglutarate, 2-Oxoglutarate + L-Valine in the chloroplast. L-Valine:2-oxoglutarate aminotransferase (reversible) (EC 2.6.1.42), encoded by ATJea_3G45270. Rhea 24813, 24814; KEGG R01214; MetaNetX MNXR96230.
- alpha-Ketoglutarate, 2-Oxoglutarate + L-Valine + 0.0846951 prot_G00776 → Glutamate + 3-Methyl-2-oxobutanoate in the chloroplast. L-Valine:2-oxoglutarate aminotransferase (EC 2.6.1.42), encoded by ATJea_3G45270. Rhea 24813, 24814; KEGG R01214; MetaNetX MNXR96230.
- Glutamate + (S)-3-Methyl-2-oxopentanoic acid + 0.0598707 prot_G00776 → alpha-Ketoglutarate, 2-Oxoglutarate + H+, proton + L-Isoleucine in the chloroplast. L-Isoleucine:2-oxoglutarate aminotransferase (reversible) (EC 2.6.1.42), encoded by ATJea_3G45270. Rhea 24801, 24802; KEGG R02199; MetaNetX MNXR198610.
- 2 H+, proton + alpha-Isopropylmalate + 7.76034e-05 prot_G00590 + 0.000159793 prot_G01086 → H2O, water + 2-Isopropylmaleate in the chloroplast. 2-Isopropylmalate hydro-lyase (EC 4.2.1.33), encoded by ATJea_2G42130 and ATJea_4G20270. Rhea 16293, 16294; KEGG R03968; MetaNetX MNXR195472.
- H2O, water + [FA0705] CoA 2:0 [Acetyl coenzyme A] + 3-Methyl-2-oxobutanoate + 0.0353488 prot_G00011 → H+, proton + alpha-Isopropylmalate + CoA in the chloroplast. acetyl-CoA:3-methyl-2-oxobutanoate C-acetyltransferase (thioester-hydrolysing, carboxymethyl-forming); (EC 2.3.3.13), encoded by ATJea_1G27170. Rhea 21524, 21525; KEGG R01213; MetaNetX MNXR188277.
- 2 H+, proton + (2R,3S)-3-Isopropylmalate + 7.76034e-05 prot_G00590 + 0.000159793 prot_G01086 → H2O, water + 2-Isopropylmaleate in the chloroplast. 3-Isopropylmalate hydro-lyase (EC 4.2.1.33), encoded by ATJea_2G42130 and ATJea_4G20270. Rhea 10676, 10677; KEGG R04001; MetaNetX MNXR195474.
- H2O, water + [FA0705] CoA 2:0 [Acetyl coenzyme A] + 3-Methyl-2-oxobutanoate + 0.034979 prot_G00030 → H+, proton + alpha-Isopropylmalate + CoA in the chloroplast. acetyl-CoA:3-methyl-2-oxobutanoate C-acetyltransferase (thioester-hydrolysing, carboxymethyl-forming); (EC 2.3.3.13), encoded by ATJea_1G66380. Rhea 21524, 21525; KEGG R01213; MetaNetX MNXR188277.
- H+, proton + (2R,3S)-3-Isopropylmalate + NAD+ + 1.10641 prot_G00136 → NADH + (2S)-2-Isopropyl-3-oxosuccinate in the chloroplast. (2R,3S)-3-isopropylmalate:NAD+ oxidoreductase (EC 1.1.1.85), encoded by ATJea_1G72680. Rhea 10892, 10893; KEGG R04426; MetaNetX MNXR100878.
- (2S)-2-Isopropyl-3-oxosuccinate + 1.10641 prot_G00136 → H+, proton + 4-Methyl-2-oxopentanoate + CO2, carbon dioxide in the chloroplast. 2-Oxo-4-methyl-3-carboxypentanoate decarboxylation (EC 1.1.1.85), encoded by ATJea_1G72680. Rhea 25078, 25079; KEGG R01652; MetaNetX MNXR102180.
- NADPH + H+, proton + 3-Hydroxy-3-methyl-2-oxobutanoic acid + 3.28352 prot_G00899 → NADP+ + (R)-2,3-dihydroxy-3-methylbutanoate in the chloroplast. (R)-2,3-Dihydroxy-3-methylbutanoate:NADP+ oxidoreductase (isomerizing) (reversible) (EC 1.1.1.86), encoded by ATJea_3G53840. Rhea 31139, 31140; KEGG R04440; MetaNetX MNXR100904.
- NADP+ + (R)-2,3-dihydroxy-3-methylbutanoate + 3.28352 prot_G00899 → NADPH + H+, proton + 3-Hydroxy-3-methyl-2-oxobutanoic acid in the chloroplast. (R)-2,3-Dihydroxy-3-methylbutanoate:NADP+ oxidoreductase (isomerizing) (EC 1.1.1.86), encoded by ATJea_3G53840. Rhea 31139, 31140; KEGG R04440; MetaNetX MNXR100904.
- NADPH + H+, proton + (R)-3-Hydroxy-3-methyl-2-oxopentanoate + 3.28352 prot_G00899 → NADP+ + (R)-2,3-Dihydroxy-3-methylpentanoate in the chloroplast. (R)-2,3-Dihydroxy-3-methylpentanoate:NADP+ oxidoreductase (isomerizing) (reversible) (EC 1.1.1.86), encoded by ATJea_3G53840. KEGG R05068; MetaNetX MNXR188296.
- NADP+ + (R)-2,3-Dihydroxy-3-methylpentanoate + 3.28352 prot_G00899 → NADPH + H+, proton + (R)-3-Hydroxy-3-methyl-2-oxopentanoate in the chloroplast. (R)-2,3-Dihydroxy-3-methylpentanoate:NADP+ oxidoreductase (isomerizing) (EC 1.1.1.86), encoded by ATJea_3G53840. KEGG R05068; MetaNetX MNXR188296.
- H2O, water + Pyruvate + [FA0705] CoA 2:0 [Acetyl coenzyme A] + H+, proton + 0.448082 prot_standard → (R)-2-Methylmalate + CoA in the chloroplast. rxn05109 (EC 2.3.3.21), no gene assigned. Rhea 19045, 19046; KEGG R07399; MetaNetX MNXR149906. Evidence and GPR from Uniprot or BRENDA
- (R)-2-Methylmalate + 0.448082 prot_standard → H2O, water + 2-Methylmaleate in the chloroplast. (R)-2-methylmalate hydro-lyase (2-methylmaleate-forming) (EC 4.2.1.35), no gene assigned. Rhea 22332, 22333; KEGG R03896; MetaNetX MNXR148444. Evidence and GPR from Uniprot or BRENDA
- H2O, water + [FA0705] CoA 2:0 [Acetyl coenzyme A] + 3-Methyl-2-oxobutanoate + 0.0283957 prot_G01462 → H+, proton + alpha-Isopropylmalate + CoA in the chloroplast. acetyl-CoA:3-methyl-2-oxobutanoate C-acetyltransferase (thioester-hydrolysing, carboxymethyl-forming); (EC 2.3.3.13), encoded by ATJea_5G29820. Rhea 21524, 21525; KEGG R01213; MetaNetX MNXR188277.
- Pyruvate + 2 H+, proton + 2-Oxobutanoate + 1.04377 prot_G00663 → (S)-2-Aceto-2-hydroxybutanoate + CO2, carbon dioxide in the chloroplast. pyruvate:2-oxobutanoate acetaldehydetransferase (decarboxylating) (EC 2.2.1.6), encoded by ATJea_3G44230. Rhea 27654, 27655; KEGG R08648; MetaNetX MNXR151587.
- (S)-2-Aceto-2-hydroxybutanoate + 3.28352 prot_G00899 → (R)-3-Hydroxy-3-methyl-2-oxopentanoate in the chloroplast. (S)-2-Aceto-2-hydroxybutanoate:NADP+ oxidoreductase (isomerizing) (EC 1.1.1.86), encoded by ATJea_3G53840. Rhea 25404, 25405; KEGG R05069; MetaNetX MNXR191966.
- (R)-3-Hydroxy-3-methyl-2-oxopentanoate + 3.28352 prot_G00899 → (S)-2-Aceto-2-hydroxybutanoate in the chloroplast. (S)-2-Aceto-2-hydroxybutanoate:NADP+ oxidoreductase (isomerizing) (reversible) (EC 1.1.1.86), encoded by ATJea_3G53840. Rhea 25404, 25405; KEGG R05069; MetaNetX MNXR191966.
- H2O, water + [FA0705] CoA 2:0 [Acetyl coenzyme A] + 3-Methyl-2-oxobutanoate + 0.0283241 prot_G01479 → H+, proton + alpha-Isopropylmalate + CoA in the chloroplast. acetyl-CoA:3-methyl-2-oxobutanoate C-acetyltransferase (thioester-hydrolysing, carboxymethyl-forming); (EC 2.3.3.13), encoded by ATJea_5G29830. Rhea 21524, 21525; KEGG R01213; MetaNetX MNXR188277.
- H2O, water + 2-Methylmaleate + 0.448082 prot_standard → D-erythro-3-Methylmalate in the chloroplast. 2-methylmaleate hydratase; (EC 4.2.1.35), no gene assigned. Rhea 42424, 42425; KEGG R03898; MetaNetX MNXR153206. Evidence and GPR from Uniprot or BRENDA
- H2O, water + 2-Isopropylmaleate + 7.76034e-05 prot_G00590 + 0.000159793 prot_G01086 → 2 H+, proton + alpha-Isopropylmalate in the chloroplast. 2-Isopropylmalate hydro-lyase (reversible) (EC 4.2.1.33), encoded by ATJea_2G42130 and ATJea_4G20270. Rhea 16293, 16294; KEGG R03968; MetaNetX MNXR195472.
- H2O, water + 2-Isopropylmaleate + 7.76034e-05 prot_G00590 + 0.000159793 prot_G01086 → 2 H+, proton + (2R,3S)-3-Isopropylmalate in the chloroplast. 3-Isopropylmalate hydro-lyase (reversible) (EC 4.2.1.33), encoded by ATJea_2G42130 and ATJea_4G20270. Rhea 10676, 10677; KEGG R04001; MetaNetX MNXR195474.
- H2O, water + 3-Methyl-2-oxobutanoate + 0.599089 prot_G00814 → (R)-2,3-dihydroxy-3-methylbutanoate in the chloroplast. (R)-2,3-Dihydroxy-3-methylbutanoate hydro-lyase (reversible) (EC 4.2.1.9), encoded by ATJea_3G33110. Rhea 20936, 20937; KEGG R04441; MetaNetX MNXR97358.
- (R)-2,3-dihydroxy-3-methylbutanoate + 0.599089 prot_G00814 → H2O, water + 3-Methyl-2-oxobutanoate in the chloroplast. (R)-2,3-Dihydroxy-3-methylbutanoate hydro-lyase (EC 4.2.1.9), encoded by ATJea_3G33110. Rhea 20936, 20937; KEGG R04441; MetaNetX MNXR97358.
- (R)-2,3-Dihydroxy-3-methylpentanoate + 0.599089 prot_G00814 → H2O, water + (S)-3-Methyl-2-oxopentanoic acid in the chloroplast. (R)-2,3-Dihydroxy-3-methylpentanoate hydro-lyase (EC 4.2.1.9), encoded by ATJea_3G33110. Rhea 27694, 27695; KEGG R05070; MetaNetX MNXR198617.

Genes: ATJea_3G44230, At1g31180, At1g80560, At5g14200, ATJea_3G18870, ATJea_3G45270, ATJea_1G27170, ATJea_1G66380, ATJea_5G29820, ATJea_5G29830, ATJea_1G72680, ATJea_2G42130, ATJea_4G20270, ATJea_3G53840, ATJea_3G33110